One subsystem of Hyphomicrobium-nitrativorans (paromita98/RECONSTRUCTION-OF-GENOME-SCALE-METABOLIC-MODEL), a genome-scale metabolic model of Hyphomicrobium nitrativorans: 3 reactions and 1 gene.

reaction | equation | compartment | EC | gene rule | PMID
Acetate:CoA ligase (AMP-forming) | ATP + CoA + Acetate → H+ + AMP + PPi + Acetyl-CoA | cytosol | 6.2.1.1 | NC_022997_1_256853_254916 | -
ATP:acetate adenylyltransferase | ATP + Acetate → PPi + Acetyl adenylate | cytosol | 6.2.1.1 | NC_022997_1_256853_254916 | -
acetyl adenylate:CoA acetyltransferase | CoA + Acetyl adenylate → H+ + AMP + Acetyl-CoA | cytosol | 6.2.1.1 | NC_022997_1_256853_254916 | -

Subsystem: adlupulone and adhumulone biosynthesis